THF recycling in Arabidopsis thaliana
Subsystem of ArabidopsisCoreModel_any_kinetic (ankueken/network_reduction_by_balanced_complexes), a genome-scale metabolic model of Arabidopsis thaliana. It holds 6 reactions and 4 genes.

- CO2, carbon dioxide + NADH => NAD+ + Formate in the chloroplast. For dehydrogenase (EC 1.2.1.2), encoded by FDH [AT5G14780].
- H+, proton + ATP + Formate + 5,6,7,8-Tetrahydrofolate => ADP + Orthophosphate + 10-Formyltetrahydrofolate in the chloroplast. For-THF ligase (EC 6.3.4.3), encoded by THFS [AT1G50480].
- ADP + Orthophosphate + 10-Formyltetrahydrofolate => H+, proton + ATP + Formate + 5,6,7,8-Tetrahydrofolate in the chloroplast. For-THF ligase (EC 6.3.4.3), encoded by THFS [AT1G50480].
- NAD+ + Formate => CO2, carbon dioxide + NADH in the chloroplast. For dehydrogenase (EC 1.2.1.2), encoded by FDH [AT5G14780].
- NADPH + Dihydrofolate => NADP+ + 5,6,7,8-Tetrahydrofolate in the cytosol. Dihydrofolate reductase (EC 1.5.1.3), encoded by AT2G21550 or THY-1 [AT2G16370].
- NADP+ + 5,6,7,8-Tetrahydrofolate => NADPH + Dihydrofolate in the cytosol. Dihydrofolate reductase (EC 1.5.1.3), encoded by AT2G21550 or THY-1 [AT2G16370].

Genes: FDH, THFS, AT2G21550, THY-1